Glycerophospholipid metabolism in Ruminococcus gauvreauii DSM 19829 (part 2 of 2)
Subsystem of AGORA 1.03 Ruminococcus gauvreauii DSM 19829, a genome-scale metabolic model of Ruminococcus gauvreauii DSM 19829. It holds 164 reactions and 27 genes.

87. anteisoheptadecanoyl-phosphatidate cytidylyltransferase
   CTP + H+ + 1,2-dianteisoheptadecanoyl-sn-glycerol 3-phosphate (14-methyl-hexadecanoyl, anteiso-C17) => CDP-1,2-dianteisoheptadecanoylglycerol (14-methyl-hexadecanoyl, anteiso-C17) + Diphosphate  (cytosol)
   Genes: g.207264.CDS.2928

88. anteisoheptadecanoyl-CDPdiacylglycerolsn-glycerol-3-phosphate 3-phosphatidyltransferase
   CDP-1,2-dianteisoheptadecanoylglycerol (14-methyl-hexadecanoyl, anteiso-C17) + Glycerol 3-phosphate => CMP + H+ + Phosphatidylglycerophosphate (14-methyl-hexadecanoyl, anteiso-C17)  (cytosol)
   Genes: g.207264.CDS.529 or g.207264.CDS.1428

89. anteisoheptadecanoyl-Phosphatidylglycerophosphate phosphohydrolase
   H2O + Phosphatidylglycerophosphate (14-methyl-hexadecanoyl, anteiso-C17) => Phosphatidylglycerol (14-methyl-hexadecanoyl, anteiso-C17) + phosphate  (cytosol)
   Genes: unknown gene

90. anteisoheptadecanoyl-CDPdiacylglycerol-serine O-phosphatidyltransferase
   CDP-1,2-dianteisoheptadecanoylglycerol (14-methyl-hexadecanoyl, anteiso-C17) + L-serine => CMP + H+ + Phosphatidylserine (14-methyl-hexadecanoyl, anteiso-C17)  (cytosol)
   Genes: g.207264.CDS.947

91. anteisoheptadecanoyl-phosphatidylserine decarboxylase
   H+ + Phosphatidylserine (14-methyl-hexadecanoyl, anteiso-C17) => CO2 + Phosphatidylethanolamine (14-methyl-hexadecanoyl, anteiso-C17)  (cytosol)
   Genes: g.207264.CDS.386

92. anteisoheptadecanoyl-phosphatidic acid phosphatase
   H2O + 1,2-dianteisoheptadecanoyl-sn-glycerol 3-phosphate (14-methyl-hexadecanoyl, anteiso-C17) => 1,2-Dianteisoheptadecanoyl-sn-glycerol + phosphate  (cytosol)

93. anteisoheptadecanoyl-UDP-glucosyltransferase (monoglucosyl)
   1,2-Dianteisoheptadecanoyl-sn-glycerol + UDPglucose <=> H+ + Monoglucosyl-1,2 dianteisoheptadecanoylglycerol + UDP  (cytosol)
   Genes: g.207264.CDS.1296

94. anteisoheptadecanoyl-UDP-glucosyltransferase (diglucosyl)
   Monoglucosyl-1,2 dianteisoheptadecanoylglycerol + UDPglucose <=> Diglucosyl-1,2 dianteisoheptadecanoylglycerol + H+ + UDP  (cytosol)
   Genes: g.207264.CDS.1296

95. isotetradecanoyl-glycerol-3-phosphate O-acyltransferase
   Glycerol 3-phosphate + H+ + fa1coa,Iso-C14:0 CoA Isotetradecanoyl-CoA => 1-isotetradecanoyl-sn-glycerol 3-phosphate (12-methyl-tridecanoyl, iso-C14) + CoA  (cytosol)
   Genes: (g.207264.CDS.1150 or g.207264.CDS.2974) and g.207264.CDS.2045

96. isotetradecanoyl-1-acylglycerol-3-phosphate O-acyltransferase
   1-isotetradecanoyl-sn-glycerol 3-phosphate (12-methyl-tridecanoyl, iso-C14) + fa1coa,Iso-C14:0 CoA Isotetradecanoyl-CoA => CoA + H+ + 1,2-diisotetradecanoyl-sn-glycerol 3-phosphate (12-methyl-tridecanoyl, iso-C14)  (cytosol)
   Genes: g.207264.CDS.282 or g.207264.CDS.1680

97. isotetradecanoyl-phosphatidate cytidylyltransferase
   CTP + H+ + 1,2-diisotetradecanoyl-sn-glycerol 3-phosphate (12-methyl-tridecanoyl, iso-C14) => CDP-1,2-diisotetradecanoylglycerol (12-methyl-tridecanoyl, iso-C14) + Diphosphate  (cytosol)
   Genes: g.207264.CDS.2928

98. isotetradecanoyl-CDPdiacylglycerolsn-glycerol-3-phosphate 3-phosphatidyltransferase
   CDP-1,2-diisotetradecanoylglycerol (12-methyl-tridecanoyl, iso-C14) + Glycerol 3-phosphate => CMP + H+ + Phosphatidylglycerophosphate (12-methyltridecanoyl, iso-C14)  (cytosol)
   Genes: g.207264.CDS.1428 or g.207264.CDS.529

99. isotetradecanoyl-CDPdiacylglycerol-serine O-phosphatidyltransferase
   CDP-1,2-diisotetradecanoylglycerol (12-methyl-tridecanoyl, iso-C14) + L-serine => CMP + H+ + Phosphatidylserine (12-methyl-tridecanoyl, iso-C14)  (cytosol)
   Genes: g.207264.CDS.947

100. isotetradecanoyl-phosphatidylserine decarboxylase
   H+ + Phosphatidylserine (12-methyl-tridecanoyl, iso-C14) => CO2 + Phosphatidylethanolamine (12-methyl-tridecanoyl, iso-C14)  (cytosol)
   Genes: g.207264.CDS.386

101. isopentadecanoyl-glycerol-3-phosphate O-acyltransferase
   Glycerol 3-phosphate + H+ + fa3coa,Iso-C15:0 CoA Isopentadecanoyl-CoA => 1-isopentadecanoyl-sn-glycerol 3-phosphate (13-methyl-tetradecanoyl, iso-C15) + CoA  (cytosol)
   Genes: g.207264.CDS.2045 and (g.207264.CDS.2974 or g.207264.CDS.1150)

102. isopentadecanoyl-1-acylglycerol-3-phosphate O-acyltransferase
   1-isopentadecanoyl-sn-glycerol 3-phosphate (13-methyl-tetradecanoyl, iso-C15) + fa3coa,Iso-C15:0 CoA Isopentadecanoyl-CoA => CoA + H+ + 1,2-diisopentadecanoyl-sn-glycerol 3-phosphate (13-methyl-tetradecanoyl, iso-C15)  (cytosol)
   Genes: g.207264.CDS.282 or g.207264.CDS.1680

103. isopentadecanoyl-phosphatidate cytidylyltransferase
   CTP + H+ + 1,2-diisopentadecanoyl-sn-glycerol 3-phosphate (13-methyl-tetradecanoyl, iso-C15) => CDP-1,2-diisopentadecanoylglycerol (13-methyl-tetradecanoyl, iso-C15) + Diphosphate  (cytosol)
   Genes: g.207264.CDS.2928

104. isopentadecanoyl-CDPdiacylglycerolsn-glycerol-3-phosphate 3-phosphatidyltransferase
   CDP-1,2-diisopentadecanoylglycerol (13-methyl-tetradecanoyl, iso-C15) + Glycerol 3-phosphate => CMP + H+ + Phosphatidylglycerophosphate (13-methyltetradecanoyl, iso-C15)  (cytosol)
   Genes: g.207264.CDS.1428 or g.207264.CDS.529

105. isopentadecanoyl-CDPdiacylglycerol-serine O-phosphatidyltransferase
   CDP-1,2-diisopentadecanoylglycerol (13-methyl-tetradecanoyl, iso-C15) + L-serine => CMP + H+ + Phosphatidylserine (13-methyl-tetradecanoyl, iso-C15)  (cytosol)
   Genes: g.207264.CDS.947

106. isopentadecanoyl-phosphatidylserine decarboxylase
   H+ + Phosphatidylserine (13-methyl-tetradecanoyl, iso-C15) => CO2 + Phosphatidylethanolamine (13-methyl-tetradecanoyl, iso-C15)  (cytosol)
   Genes: g.207264.CDS.386

107. isohexadecanoyl-glycerol-3-phosphate O-acyltransferase
   Glycerol 3-phosphate + H+ + fa6coa,Iso-C16:0 CoA Isohexadecanoyl-CoA => 1-isohexadecanoyl-sn-glycerol 3-phosphate (14-methyl-pentadecanoyl, iso-C16) + CoA  (cytosol)
   Genes: g.207264.CDS.2045 and (g.207264.CDS.1150 or g.207264.CDS.2974)

108. isohexadecanoyl-1-acylglycerol-3-phosphate O-acyltransferase
   1-isohexadecanoyl-sn-glycerol 3-phosphate (14-methyl-pentadecanoyl, iso-C16) + fa6coa,Iso-C16:0 CoA Isohexadecanoyl-CoA => CoA + H+ + 1,2-diisohexadecanoyl-sn-glycerol 3-phosphate (14-methyl-pentadecanoyl, iso-C16)  (cytosol)
   Genes: g.207264.CDS.282 or g.207264.CDS.1680

109. isohexadecanoyl-phosphatidate cytidylyltransferase
   CTP + H+ + 1,2-diisohexadecanoyl-sn-glycerol 3-phosphate (14-methyl-pentadecanoyl, iso-C16) => CDP-1,2-diisohexadecanoylglycerol (14-methyl-pentadecanoyl, iso-C16) + Diphosphate  (cytosol)
   Genes: g.207264.CDS.2928

110. isohexadecanoyl-CDPdiacylglycerolsn-glycerol-3-phosphate 3-phosphatidyltransferase
   CDP-1,2-diisohexadecanoylglycerol (14-methyl-pentadecanoyl, iso-C16) + Glycerol 3-phosphate => CMP + H+ + Phosphatidylglycerophosphate (14-methylpentadecanoyl, iso-C16)  (cytosol)
   Genes: g.207264.CDS.529 or g.207264.CDS.1428

111. isohexadecanoyl-CDPdiacylglycerol-serine O-phosphatidyltransferase
   CDP-1,2-diisohexadecanoylglycerol (14-methyl-pentadecanoyl, iso-C16) + L-serine => CMP + H+ + Phosphatidylserine (14-methyl-pentadecanoyl, iso-C16)  (cytosol)
   Genes: g.207264.CDS.947

112. isohexadecanoyl-phosphatidylserine decarboxylase
   H+ + Phosphatidylserine (14-methyl-pentadecanoyl, iso-C16) => CO2 + Phosphatidylethanolamine (14-methyl-pentadecanoyl, iso-C16)  (cytosol)
   Genes: g.207264.CDS.386

113. isoheptadecanoyl-glycerol-3-phosphate O-acyltransferase
   Glycerol 3-phosphate + fa11coa, Iso-C17:0 CoA Isoheptadecanoyl-CoA => 1-isoheptadecanoyl-sn-glycerol 3-phosphate (15-methyl-hexadecanoyl, iso-C17) + CoA  (cytosol)
   Genes: g.207264.CDS.2045 and (g.207264.CDS.1150 or g.207264.CDS.2974)

114. isoheptadecanoyl-1-acylglycerol-3-phosphate O-acyltransferase
   1-isoheptadecanoyl-sn-glycerol 3-phosphate (15-methyl-hexadecanoyl, iso-C17) + fa11coa, Iso-C17:0 CoA Isoheptadecanoyl-CoA => CoA + 1,2-diisoheptadecanoyl-sn-glycerol 3-phosphate (15-methyl-hexadecanoyl, iso-C17)  (cytosol)
   Genes: g.207264.CDS.282 or g.207264.CDS.1680

115. isoheptadecanoyl-phosphatidate cytidylyltransferase
   CTP + H+ + 1,2-diisoheptadecanoyl-sn-glycerol 3-phosphate (15-methyl-hexadecanoyl, iso-C17) => CDP-1,2-diisoheptadecanoylglycerol (15-methyl-hexadecanoyl, iso-C17) + Diphosphate  (cytosol)
   Genes: g.207264.CDS.2928

116. isoheptadecanoyl-CDPdiacylglycerolsn-glycerol-3-phosphate 3-phosphatidyltransferase
   CDP-1,2-diisoheptadecanoylglycerol (15-methyl-hexadecanoyl, iso-C17) + Glycerol 3-phosphate => CMP + H+ + Phosphatidylglycerophosphate (15-methyl-hexadecanoyl, iso-C17)  (cytosol)
   Genes: g.207264.CDS.1428 or g.207264.CDS.529

117. isoheptadecanoyl-Phosphatidylglycerophosphate phosphohydrolase
   H2O + Phosphatidylglycerophosphate (15-methyl-hexadecanoyl, iso-C17) => Phosphatidylglycerol (15-methyl-hexadecanoyl, iso-C17) + phosphate  (cytosol)
   Genes: unknown gene

118. isoheptadecanoyl-CDPdiacylglycerol-serine O-phosphatidyltransferase
   CDP-1,2-diisoheptadecanoylglycerol (15-methyl-hexadecanoyl, iso-C17) + L-serine => CMP + H+ + Phosphatidylserine (15-methyl-hexadecanoyl, iso-C17)  (cytosol)
   Genes: g.207264.CDS.947

119. isoheptadecanoyl-phosphatidylserine decarboxylase
   H+ + Phosphatidylserine (15-methyl-hexadecanoyl, iso-C17) => CO2 + Phosphatidylethanolamine (15-methyl-hexadecanoyl, iso-C17)  (cytosol)
   Genes: g.207264.CDS.386

120. isoheptadecanoyl-phosphatidic acid phosphatase
   H2O + 1,2-diisoheptadecanoyl-sn-glycerol 3-phosphate (15-methyl-hexadecanoyl, iso-C17) => 1,2-Diisoheptadecanoyl-sn-glycerol + phosphate  (cytosol)
   Genes: unknown gene

121. glycerol-3-phosphate cytidylyltransferase, EC 2.7.7.39
   CTP + Glycerol 3-phosphate + H+ => CDPglycerol + Diphosphate  (cytosol)
   Genes: g.207264.CDS.1453 or g.207264.CDS.3858

122. Phosphatidylserine syntase (n-C18:0), EC 2.7.8.8
   CDP-1,2-dioctadecanoylglycerol + L-serine => CMP + H+ + phosphatidylserine (dioctadecanoyl, n-C18:0)  (cytosol)
   Genes: g.207264.CDS.947

123. Phosphatidylserine decarboxylase (n-C18:0), EC 4.1.1.65
   H+ + phosphatidylserine (dioctadecanoyl, n-C18:0) => CO2 + phosphatidylethanolamine (dioctadecanoyl, n-C18:0)  (cytosol)
   Genes: g.207264.CDS.386

124. anteisopentadecanoyl-UDP-glucosyltransferase (monoglucosyl)
   1,2-Dianteisopentadecanoyl-sn-glycerol + UDPglucose <=> H+ + Monoglucosyl-1,2 dianteisopentadecanoylglycerol + UDP  (cytosol)
   Genes: g.207264.CDS.1296

125. anteisopentadecanoyl-UDP-glucosyltransferase (diglucosyl)
   Monoglucosyl-1,2 dianteisopentadecanoylglycerol + UDPglucose <=> Diglucosyl-1,2 dianteisopentadecanoylglycerol + H+ + UDP  (cytosol)
   Genes: g.207264.CDS.1296

126. Glycerophosphodiester Phosphodiesterase (Glycerophosphocholine), EC 3.1.4.2, 3.1.4.46
   sn-Glycero-3-phosphocholine + H2O => Choline + Glycerol 3-phosphate + H+  (cytosol)
   Genes: g.207264.CDS.412 or g.207264.CDS.1609 or g.207264.CDS.604

127. Lysophospholipase L1 (2-acylglycerophosphoethanolamine, n-C12:0)
   1-Acyl-sn-glycero-3-phosphoethanolamine (n-C12:0) + H2O => laurate + sn-Glycero-3-phosphoethanolamine + H+  (cytosol)
   Genes: g.207264.CDS.532

128. Glycerophosphodiester phosphodiesterase (Glycerophosphoethanolamine), EC 3.1.4.2, 3.1.4.46
   sn-Glycero-3-phosphoethanolamine + H2O => Ethanolamine + Glycerol 3-phosphate + H+  (cytosol)
   Genes: g.207264.CDS.604 or g.207264.CDS.1609 or g.207264.CDS.412

129. Lysophospholipase L1 (2-acylglycerophosphoethanolamine, n-C14:0)
   1-Acyl-sn-glycero-3-phosphoethanolamine (n-C14:0) + H2O => sn-Glycero-3-phosphoethanolamine + H+ + tetradecanoate (n-C14:0)  (cytosol)
   Genes: g.207264.CDS.532

130. Lysophospholipase L1 (2-acylglycerophosphoethanolamine, n-C14:1)
   1-Acyl-sn-glycero-3-phosphoethanolamine (n-C14:1) + H2O => sn-Glycero-3-phosphoethanolamine + H+ + tetradecenoate (n-C14:1)  (cytosol)
   Genes: g.207264.CDS.532

131. Lysophospholipase L1 (2-acylglycerophosphoethanolamine, n-C16:0)
   1-Acyl-sn-glycero-3-phosphoethanolamine (n-C16:0) + H2O => sn-Glycero-3-phosphoethanolamine + H+ + Hexadecanoate (n-C16:0)  (cytosol)
   Genes: g.207264.CDS.532

132. Lysophospholipase L1 (2-acylglycerophosphoethanolamine, n-C16:1)
   1-Acyl-sn-glycero-3-phosphoethanolamine (n-C16:1) + H2O => sn-Glycero-3-phosphoethanolamine + H+ + Hexadecenoate (n-C16:1)  (cytosol)
   Genes: g.207264.CDS.532

133. Lysophospholipase L1 (2-acylglycerophosphoethanolamine, n-C18:0)
   1-Acyl-sn-glycero-3-phosphoethanolamine (n-C18:0) + H2O => sn-Glycero-3-phosphoethanolamine + H+ + octadecanoate (n-C18:0)  (cytosol)
   Genes: g.207264.CDS.532

134. Lysophospholipase L1 (2-acylglycerophosphoethanolamine, n-C18:1)
   1-Acyl-sn-glycero-3-phosphoethanolamine (n-C18:1) + H2O => sn-Glycero-3-phosphoethanolamine + H+ + octadecenoate (n-C18:1)  (cytosol)
   Genes: g.207264.CDS.532

135. Lysophospholipase L1 (2-acylglycerophosphoglycerol, n-C12:0)
   1-Acyl-sn-glycero-3-phosphoglycerol (n-C12:0) + H2O => laurate + Glycerophosphoglycerol + H+  (cytosol)
   Genes: g.207264.CDS.532

136. Glycerophosphodiester phosphodiesterase (Glycerophosphoglycerol), EC 3.1.4.46
   Glycerophosphoglycerol + H2O => Glycerol 3-phosphate + Glycerol + H+  (cytosol)
   Genes: g.207264.CDS.1609 or g.207264.CDS.412 or g.207264.CDS.604

137. Lysophospholipase L1 (2-acylglycerophosphoglycerol, n-C14:0)
   1-Acyl-sn-glycero-3-phosphoglycerol (n-C14:0) + H2O => Glycerophosphoglycerol + H+ + tetradecanoate (n-C14:0)  (cytosol)
   Genes: g.207264.CDS.532

138. Lysophospholipase L1 (2-acylglycerophosphoglycerol, n-C14:1)
   1-Acyl-sn-glycero-3-phosphoglycerol (n-C14:1) + H2O => Glycerophosphoglycerol + H+ + tetradecenoate (n-C14:1)  (cytosol)
   Genes: g.207264.CDS.532

139. Lysophospholipase L1 (2-acylglycerophosphoglycerol, n-C16:0)
   1-Acyl-sn-glycero-3-phosphoglycerol (n-C16:0) + H2O => Glycerophosphoglycerol + H+ + Hexadecanoate (n-C16:0)  (cytosol)
   Genes: g.207264.CDS.532

140. Lysophospholipase L1 (2-acylglycerophosphoglycerol, n-C16:1)
   1-Acyl-sn-glycero-3-phosphoglycerol (n-C16:1) + H2O => Glycerophosphoglycerol + H+ + Hexadecenoate (n-C16:1)  (cytosol)
   Genes: g.207264.CDS.532

141. Lysophospholipase L1 (2-acylglycerophosphoglycerol, n-C18:0)
   1-Acyl-sn-glycero-3-phosphoglycerol (n-C18:0) + H2O => Glycerophosphoglycerol + H+ + octadecanoate (n-C18:0)  (cytosol)
   Genes: g.207264.CDS.532

142. Lysophospholipase L1 (2-acylglycerophosphoglycerol, n-C18:1)
   1-Acyl-sn-glycero-3-phosphoglycerol (n-C18:1) + H2O => Glycerophosphoglycerol + H+ + octadecenoate (n-C18:1)  (cytosol)
   Genes: g.207264.CDS.532

143. Lysophospholipase L2 (2-acylglycerophosphotidate, n-C12:0), EC 3.1.1.5
   2-dodecanoyl-sn-glycerol 3-phosphate + H2O => laurate + Glycerol 3-phosphate + 2 H+  (cytosol)
   Genes: g.207264.CDS.532

144. Lysophospholipase L2 (2-acylglycerophosphotidate, n-C14:0), EC 3.1.1.5
   2-tetradecanoyl-sn-glycerol 3-phosphate + H2O => Glycerol 3-phosphate + 2 H+ + tetradecanoate (n-C14:0)  (cytosol)
   Genes: g.207264.CDS.532

145. Lysophospholipase L2 (2-acylglycerophosphotidate, n-C14:1), EC 3.1.1.5
   2-tetradec-7-enoyl-sn-glycerol 3-phosphate + H2O => Glycerol 3-phosphate + 2 H+ + tetradecenoate (n-C14:1)  (cytosol)
   Genes: g.207264.CDS.532

146. Lysophospholipase L2 (2-acylglycerophosphotidate, n-C16:0), EC 3.1.1.5
   2-hexadecanoyl-sn-glycerol 3-phosphate + H2O => Glycerol 3-phosphate + 2 H+ + Hexadecanoate (n-C16:0)  (cytosol)
   Genes: g.207264.CDS.532

147. Lysophospholipase L2 (2-acylglycerophosphotidate, n-C16:1)
   2-hexadec-9-enoyl-sn-glycerol 3-phosphate + H2O => Glycerol 3-phosphate + 2 H+ + Hexadecenoate (n-C16:1)  (cytosol)
   Genes: g.207264.CDS.532

148. Lysophospholipase L2 (2-acylglycerophosphotidate, n-C18:0), EC 3.1.1.5
   2-octadecanoyl-sn-glycerol 3-phosphate + H2O => Glycerol 3-phosphate + 2 H+ + octadecanoate (n-C18:0)  (cytosol)
   Genes: g.207264.CDS.532

149. Lysophospholipase L2 (2-acylglycerophosphotidate, n-C18:1)
   2-octadec-11-enoyl-sn-glycerol 3-phosphate + H2O => Glycerol 3-phosphate + 2 H+ + octadecenoate (n-C18:1)  (cytosol)
   Genes: g.207264.CDS.532

150. Lysophospholipase L2 (2-acylglycerophosphoethanolamine, n-C12:0)
   2-Acyl-sn-glycero-3-phosphoethanolamine (n-C12:0) + H2O => laurate + sn-Glycero-3-phosphoethanolamine + H+  (cytosol)
   Genes: g.207264.CDS.532

151. Lysophospholipase L2 (2-acylglycerophosphoethanolamine, n-C14:0)
   2-Acyl-sn-glycero-3-phosphoethanolamine (n-C14:0) + H2O => sn-Glycero-3-phosphoethanolamine + H+ + tetradecanoate (n-C14:0)  (cytosol)
   Genes: g.207264.CDS.532

152. Lysophospholipase L2 (2-acylglycerophosphoethanolamine, n-C14:1)
   2-Acyl-sn-glycero-3-phosphoethanolamine (n-C14:1) + H2O => sn-Glycero-3-phosphoethanolamine + H+ + tetradecenoate (n-C14:1)  (cytosol)
   Genes: g.207264.CDS.532

153. Lysophospholipase L2 (2-acylglycerophosphoethanolamine, n-C16:0), EC 3.1.1.5
   2-Acyl-sn-glycero-3-phosphoethanolamine (n-C16:0) + H2O => sn-Glycero-3-phosphoethanolamine + H+ + Hexadecanoate (n-C16:0)  (cytosol)
   Genes: g.207264.CDS.532

154. Lysophospholipase L2 (2-acylglycerophosphoethanolamine, n-C16:1)
   2-Acyl-sn-glycero-3-phosphoethanolamine (n-C16:1) + H2O => sn-Glycero-3-phosphoethanolamine + H+ + Hexadecenoate (n-C16:1)  (cytosol)
   Genes: g.207264.CDS.532

155. Lysophospholipase L2 (2-acylglycerophosphoethanolamine, n-C18:0), EC 3.1.1.5
   2-Acyl-sn-glycero-3-phosphoethanolamine (n-C18:0) + H2O => sn-Glycero-3-phosphoethanolamine + H+ + octadecanoate (n-C18:0)  (cytosol)
   Genes: g.207264.CDS.532

156. Lysophospholipase L2 (2-acylglycerophosphoethanolamine, n-C18:1)
   2-Acyl-sn-glycero-3-phosphoethanolamine (n-C18:1) + H2O => sn-Glycero-3-phosphoethanolamine + H+ + octadecenoate (n-C18:1)  (cytosol)
   Genes: g.207264.CDS.532

157. Lysophospholipase L2 (2-acylglycerophosphoglycerol, n-C12:0)
   2-Acyl-sn-glycero-3-phosphoglycerol (n-C12:0) + H2O => laurate + Glycerophosphoglycerol + H+  (cytosol)
   Genes: g.207264.CDS.532

158. Lysophospholipase L2 (2-acylglycerophosphoglycerol, n-C14:0)
   2-Acyl-sn-glycero-3-phosphoglycerol (n-C14:0) + H2O => Glycerophosphoglycerol + H+ + tetradecanoate (n-C14:0)  (cytosol)
   Genes: g.207264.CDS.532

159. Lysophospholipase L2 (2-acylglycerophosphoglycerol, n-C14:1)
   2-Acyl-sn-glycero-3-phosphoglycerol (n-C14:1) + H2O => Glycerophosphoglycerol + H+ + tetradecenoate (n-C14:1)  (cytosol)
   Genes: g.207264.CDS.532

160. Lysophospholipase L2 (2-acylglycerophosphoglycerol, n-C16:0)
   2-Acyl-sn-glycero-3-phosphoglycerol (n-C16:0) + H2O => Glycerophosphoglycerol + H+ + Hexadecanoate (n-C16:0)  (cytosol)
   Genes: g.207264.CDS.532

161. Lysophospholipase L2 (2-acylglycerophosphoglycerol, n-C16:1)
   2-Acyl-sn-glycero-3-phosphoglycerol (n-C16:1) + H2O => Glycerophosphoglycerol + H+ + Hexadecenoate (n-C16:1)  (cytosol)
   Genes: g.207264.CDS.532

162. Lysophospholipase L2 (2-acylglycerophosphoglycerol, n-C18:0)
   2-Acyl-sn-glycero-3-phosphoglycerol (n-C18:0) + H2O => Glycerophosphoglycerol + H+ + octadecanoate (n-C18:0)  (cytosol)
   Genes: g.207264.CDS.532

163. Lysophospholipase L2 (2-acylglycerophosphoglycerol, n-C18:1)
   2-Acyl-sn-glycero-3-phosphoglycerol (n-C18:1) + H2O => Glycerophosphoglycerol + H+ + octadecenoate (n-C18:1)  (cytosol)
   Genes: g.207264.CDS.532

164. Phosphoethanolamine Cytidyltransferase, EC 2.7.7.14
   CTP + O-phosphonatoethanaminium(1-) + H+ => CDP-ethanolamine(1-) + Diphosphate  (cytosol)
   Genes: g.207264.CDS.615